# Cardiolipin Biosynthesis CL(13:0/22:0/22:0/i-22:0) (SMP0270347)

Organism: Mus musculus
Category: Metabolite Pathway / Metabolic

## Summary
Cardiolipin (CL) is an important component of the inner mitochondrial membrane where it constitutes about 20% of the total lipid composition. It is essential for the optimal function of numerous enzymes that are involved in mitochondrial energy metabolism (Wikipedia). Cardiolipin biosynthesis occurs mainly in the mitochondria, but there also exists an alternative synthesis route for CDP-diacylglycerol that takes place in the endoplasmic reticulum. This second route may supplement this pathway. All membrane-localized enzymes are coloured dark green in the image. First, dihydroxyacetone phosphate (or glycerone phosphate) from glycolysis is used by the cytosolic enzyme glycerol-3-phosphate dehydrogenase [NAD(+)] to synthesize sn-glycerol 3-phosphate. Second, the mitochondrial outer membrane enzyme glycerol-3-phosphate acyltransferase esterifies an acyl-group to the sn-1 position of sn-glycerol 3-phosphate to form 1-acyl-sn-glycerol 3-phosphate (lysophosphatidic acid or LPA). Third, the enzyme 1-acyl-sn-glycerol-3-phosphate acyltransferase converts LPA into phosphatidic acid (PA or 1,2-diacyl-sn-glycerol 3-phosphate) by esterifying an acyl-group to the sn-2 position of the glycerol backbone. PA is then transferred to the inner mitochondrial membrane to continue cardiolipin synthesis. Fourth, magnesium-dependent phosphatidate cytidylyltransferase catalyzes the conversion of PA into CDP-diacylglycerol. Fifth, CDP-diacylglycerol--glycerol-3-phosphate 3-phosphatidyltransferase synthesizes phosphatidylglycerophosphate (PGP). Sixth, phosphatidylglycerophosphatase and protein-tyrosine phosphatase dephosphorylates PGP to form phosphatidylglycerol (PG). Last, cardiolipin synthase catalyzes the synthesis of cardiolipin by transferring a phosphatidyl group from a second CDP-diacylglycerol to PG. It requires a divalent metal cation cofactor.

## References
PMID 3027100, PMID 3755721, PMID 3015943, PMID 1721057, PMID 16682971, PMID 16141072